SRR22360846_bin.1 (ParkinsonLab/Chicken_microbiome): 4-chlorocatechol degradation
Organism: an organism or community that the file does not name
3 reactions and 1 gene.

reaction | equation | compartment | EC | gene rule | PMID
rxn02141_c0: 3-oxoadipate:NAD+ oxidoreductase | H+ + NADH + Maleylacetate → NAD + 3-Oxoadipate | cytosol | 1.3.1.32 | k141_73194_12481_11060 | -
rxn02142_c0: 3-oxoadipate:NADP+ oxidoreductase | H+ + NADPH + Maleylacetate → NADP + 3-Oxoadipate | cytosol | 1.3.1.32 | k141_73194_12481_11060 | -
rxn16086_c0: maleylacetate reductase | H+ + NADH + 5-Methylmaleylacetate → NAD + 2-Methyl-3-oxoadipate | cytosol | 1.3.1.32 | k141_73194_12481_11060 | -